# De Novo Triacylglycerol Biosynthesis TG(20:2(11Z,14Z)/22:4(7Z,10Z,13Z,16Z)/20:4(8Z,11Z,14Z,17Z)) (SMP0141208, PW142876)

Organism: Mus musculus
Category: Metabolite Pathway / Metabolic
Propagated by homology from PW035691

## Description
A triglyceride (TG, triacylglycerol, TAG, or triacylglyceride) is an ester derived from glycerol and three fatty acids. Triglycerides are the main constituents of body fat in humans and other animals, as well as vegetable fat. They are also present in the blood to enable the bidirectional transference of adipose fat and blood glucose from the liver, and are a major component of human skin oils. (Wikipedia) De novo biosynthesis of triglycerides is also known as the phosphatidic acid pathway, and it is mainly associated with the liver and adipose tissue. All membrane-localized enzymes are coloured dark green in the image. First, dihydroxyacetone phosphate (or glycerone phosphate) from glycolysis is used by the cytosolic enzyme glycerol-3-phosphate dehydrogenase [NAD(+)] to synthesize sn-glycerol 3-phosphate. Second, the mitochondrial outer membrane enzyme glycerol-3-phosphate acyltransferase esterifies an acyl-group to the sn-1 position of sn-glycerol 3-phosphate to form 1-acyl-sn-glycerol 3-phosphate (lysophosphatidic acid or LPA). The next three steps are localized to the endoplasmic reticulum membrane. The enzyme 1-acyl-sn-glycerol-3-phosphate acyltransferase converts LPA into phosphatidic acid (1,2-diacyl-sn-glycerol 3-phosphate) by esterifying an acyl-group to the sn-2 position of the glycerol backbone. Next, magnesium-dependent phosphatidate phosphatase catalyzes the conversion of phosphatidic acid into diacylglycerol. Last, the enzyme diacylglycerol O-acyltransferase synthesizes triacylglycerol from diacylglycerol and a fatty acyl-CoA.

## Reactions among these elements
1. Dihydroxyacetone phosphate + NADH => Glycerol 3-phosphate + NAD; catalysed by Glycerol-3-phosphate dehydrogenase [NAD(+)], cytoplasmic (Gpd1)
2. Eicosadienoyl-CoA + Glycerol 3-phosphate => Coenzyme A + LysoPA(20:2(11Z,14Z)/0:0); catalysed by Glycerol-3-phosphate acyltransferase (Gpam)
3. LysoPA(20:2(11Z,14Z)/0:0) + Adrenoyl-CoA => Coenzyme A + PA(20:2(11Z,14Z)/22:4(7Z,10Z,13Z,16Z)); catalysed by 1-Acyl-sn-glycerol-3-phosphate acyltransferase (Agpat2)
4. PA(20:2(11Z,14Z)/22:4(7Z,10Z,13Z,16Z)) + Water => DG(20:2(11Z,14Z)/22:4(7Z,10Z,13Z,16Z)/0:0) + Phosphate; catalysed by Phosphatidate phosphatase (Lpin1)
5. DG(20:2(11Z,14Z)/22:4(7Z,10Z,13Z,16Z)/0:0) + Eicosatetraenoyl-CoA => TG(20:2(11Z,14Z)/22:4(7Z,10Z,13Z,16Z)/20:4(8Z,11Z,14Z,17Z)) + Coenzyme A; catalysed by Diacylglycerol O-acyltransferase

## Proteins
Glycerol-3-phosphate dehydrogenase [NAD(+)], cytoplasmic (Gpd1, P13707); Glycerol-3-phosphate dehydrogenase [NAD(+)], cytoplasmic (Gpd1, Q5DTS5); Glycerol-3-phosphate acyltransferase; 1-acyl-sn-glycerol-3-phosphate acyltransferase

## Genes in the diagram
Gpam, Agpat1, Lpin1, Dgat1

## Metabolites
Adrenoyl-CoA; Coenzyme A; DG(20:2(11Z,14Z)/22:4(7Z,10Z,13Z,16Z)/0:0); Dihydroxyacetone phosphate; Eicosadienoyl-CoA; Eicosatetraenoyl-CoA; Glycerol 3-phosphate; Hydrogen Ion; LysoPA(20:2(11Z,14Z)/0:0); NAD; NADH; PA(20:2(11Z,14Z)/22:4(7Z,10Z,13Z,16Z)); Phosphate; TG(20:2(11Z,14Z)/22:4(7Z,10Z,13Z,16Z)/20:4(8Z,11Z,14Z,17Z)); Water

## References
PMID 3027100, PMID 3755721, PMID 3015943, PMID 1721057, PMID 16682971, PMID 16141072, PMID 9299423, PMID 14656967, PMID 15367102, PMID 11792863, PMID 11138012, PMID 9789033